One subsystem of Generated from BioCyc Pathway/Genome Database (eriwitt/HelpColForPTools), a genome-scale metabolic model of an organism or community that the file does not name: 4 reactions and 3 genes.

1. Xanthosine-5'-phosphate:L-glutamine amido-ligase (AMP-forming), EC 6.3.5.2
   XMP + H2O + L-glutamine + ATP → 2 H+ + L-glutamate + GMP + diphosphate + AMP  (CCO-CYTOSOL)
   Genes: Swol_1784

2. ATP:(d)GMP phosphotransferase, EC 2.7.4.8
   ATP + GMP ⇌ ADP + GDP  (CCO-CYTOSOL)
   Genes: Swol_1237

3. Xanthosine-5'-phosphate:ammonia ligase (AMP-forming)
   XMP + ammonium + ATP → GMP + AMP + diphosphate + 2 H+  (CCO-CYTOSOL)
   Genes: Swol_1784

4. ATP:nucleoside-diphosphate phosphatransferase, EC 2.7.4.6
   GDP + ATP → GTP + ADP  (CCO-CYTOSOL)
   Genes: Swol_2312

Genes: Swol_1237, Swol_1784, Swol_2312

Subsystem: PWY-7221, PWY-6125